One subsystem of Pelethenecus_faecipullorum_corn_gapFilled_adapted (ParkinsonLab/Chicken_microbiome), a genome-scale metabolic model of an organism or community that the file does not name: 7 reactions and 2 genes.

1. Glycerone phosphate phosphohydrolase (alkaline optimum), EC 3.1.3.2
   H2O + Glycerone-phosphate => Phosphate + Glycerone  (cytosol)
   Genes: k141_123_90972_89608
   KEGG R01010; MetaNetX MNXR95764

2. 10-Formyltetrahydrofolate:L-glutamate ligase (ADP-forming), EC 6.3.2.12
   ATP + L-Glutamate + 10-Formyltetrahydrofolate => ADP + Phosphate + H+ + 10-Formyl-THF-L-glutamate  (cytosol)
   Genes: k141_101_60066_61292
   MetaNetX MNXR107108

3. thiamin monophosphate phosphohydrolase, EC 3.1.3.2
   H2O + Thiamine phosphate => Phosphate + Thiamin  (cytosol)
   Genes: k141_123_90972_89608
   KEGG R02135; MetaNetX MNXR104823

4. 7,8-dihydropteroate:L-glutamate ligase (ADP-forming), EC 6.3.2.12
   ATP + L-Glutamate + Dihydropteroate => ADP + Phosphate + H+ + Dihydrofolate  (cytosol)
   Genes: k141_101_60066_61292
   MetaNetX MNXR97403

5. 4-Nitrophenyl phosphate phosphohydrolase, EC 3.1.3.2
   H2O + 4-Nitrophenyl phosphate => Phosphate + PNP  (cytosol)
   Genes: k141_123_90972_89608
   KEGG R03024; MetaNetX MNXR107896

6. 2-Amino-4-hydroxy-6-(erythro-1,2,3-trihydroxypropyl) dihydropteridine triphosphate phosphohydrolase (alkaline optimum), EC 3.1.3.2, 3.1.3.1
   3 H2O + 7,8-Dihydroneopterin 3'-triphosphate => 3 Phosphate + 2 H+ + Dihydroneopterin  (cytosol)
   Genes: k141_123_90972_89608
   MetaNetX MNXR95665

7. alkaline phosphatase, EC 3.1.3.2, 3.1.3.1
   H2O + ethylphosphate => Phosphate + Ethanol  (cytosol)
   Genes: k141_123_90972_89608

Genes: k141_123_90972_89608, k141_101_60066_61292

Subsystem: FOLATE-SYN-GS1